Pathway: Ribosome biogenesis in eukaryotes - Pseudomonas putida W619
KEGG pathway ppw03008
Organism: Pseudomonas putida W619 (Prokaryotes > Bacteria > other Gammaproteobacteria > Pseudomonas)
Projected from a reference pathway through KEGG orthologs, so not all of it need apply to this organism.
Class: Genetic Information Processing > Translation

Genes
PputW619_1073: Ribonuclease III [K03685; EC 3.1.26.3]
PputW619_4693: Exonuclease RNase T and DNA polymerase III [K13288; EC 3.1.-.-]
PputW619_3036: protein of unknown function RIO1 [K07178; EC 2.7.11.1]
